One subsystem of AGORA2 Escherichia coli KTE4, a genome-scale metabolic model of Escherichia coli KTE4, version 2.01: 3 reactions and 7 genes.

1. Superoxide Dismutase, EC 1.15.1.1
   2 H+ + 2 superoxide => Hydrogen peroxide + O2  (cytosol)
   Genes: WCC_RS02480 or (WP_000007283.1 or WCC_RS14225) or WCC_RS14270
   KEGG R00275; MetaNetX MNXR104498

2. hydrogen peroxide reductase (thioredoxin), EC 1.11.1.7
   Hydrogen peroxide + Reduced thioredoxin => 2 H2O + Oxidized thioredoxin  (cytosol)
   Genes: WCC_RS03180
   MetaNetX MNXR84323

3. Hydrogen-Peroxide:Hydrogen-Peroxide Oxidoreductase Ec:1.11.1.6
   2 Hydrogen peroxide => 2 H2O + O2  (cytosol)
   Genes: (WCC_RS02290 or WCC_RS13860) or (WCC_RS02290 or WCC_RS13860)
   MetaNetX MNXR1045

Subsystem: ROS detoxification